One subsystem of 1352.14893 (emmamglass/ProbioticsAndWomensHealth), a genome-scale metabolic model of an organism or community that the file does not name: 4 reactions and 5 genes.
The model file names no subsystems; reactions are grouped by the subsystem or pathway that their identifiers have in BiGG, VMH, KEGG or MetaCyc, so a group may be only a fragment of its pathway.
The model names genes by KEGG entries, such as eft:M395_01510. These are probably homologs, not this organism's own genes.

1. 2-phenyl-1,3-propanediol monocarbamate:NAD+ oxidoreductase, EC 1.1.1.1
   2-Phenyl-1,3-propanediol monocarbamate + NAD <-> 3-Carbamoyl-2-phenylpropionaldehyde + NADH + H+  (cytosol)
   Genes: eft:M395_01510 or bal:BACI_c34570 or lros:LROSL1_0248 or reh:H16_B1699

2. 4-hydroxy-5-phenyltetrahydro-1,3-oxazin-2-one:NAD+ oxidoreductase, EC 1.1.1.1
   4-Hydroxy-5-phenyltetrahydro-1,3-oxazin-2-one + NAD -> 5-Phenyl-1,3-oxazinane-2,4-dione + NADH + H+  (cytosol)
   Genes: eft:M395_01510 or bal:BACI_c34570 or lros:LROSL1_0248 or reh:H16_B1699

3. alcophosphamide:NAD+ oxidoreductase, EC 1.1.1.1
   Aldophosphamide + NADH + H+ <-> Alcophosphamide + NAD  (cytosol)
   Genes: eft:M395_01510 or bal:BACI_c34570 or lros:LROSL1_0248 or reh:H16_B1699

4. 4-Glutathionyl Cyclophosphamide Hydrolase, EC 2.5.1.18
   GSH + Aldophosphamide <-> 4-Glutathionyl cyclophosphamide + H2O  (cytosol)
   Genes: sar:SAR0971

Subsystem: Drug metabolism - cytochrome P450